Nucleotide excision repair - Wolbachia endosymbiont of Drosophila santomea
KEGG pathway wer03420
Organism: Wolbachia endosymbiont of Drosophila santomea (Prokaryotes > Bacteria > Alphaproteobacteria > Wolbachia)
The steps and any description are KEGG's general ones. This genome's genes are matched to them by orthology.
Only part of this genome's gene assignments is listed here.
Class: Genetic Information Processing > Replication and repair

Genes
wSan_05170: DNA ligase, NAD-dependent [K01972; EC 6.5.1.2]
uvrD (wSan_06320): DNA helicase II [K03657; EC 5.6.2.4]
uvrA (wSan_06480): excinuclease ABC subunit A [K03701]
uvrB (wSan_05680): excinuclease ABC subunit B [K03702]
uvrC (wSan_01310): excinuclease ABC subunit C [K03703]
